Aminosugar metabolism in Salmonella enterica subsp enterica serovar Newport str CVM 21538
Subsystem of AGORA2 Salmonella enterica subsp enterica serovar Newport str CVM 21538, a genome-scale metabolic model of Salmonella enterica subsp enterica serovar Newport str CVM 21538, version 2.01. It holds 20 reactions and 32 genes.

1. N-Acetylneuraminate lyase, EC 4.1.3.3
   N-acetylneuraminate -> N-acetyl-D-mannosamine + Pyruvate  (cytosol)
   Genes: (SEEN538_RS02365 or WP_001029665.1) or (SEEN538_RS02365 or WP_001029665.1)

2. N-Acetyl-D-Mannosamine Kinase, EC 2.7.1.60
   N-acetyl-D-mannosamine + ATP -> N-acetyl-D-mannosamine 6-phosphate(2-) + ADP + H+  (cytosol)
   Genes: SEEN538_RS02380 or WP_000208970.1

3. N-acetylmannosamine 6-phosphate epimerase, EC 5.1.3.9
   N-acetyl-D-mannosamine 6-phosphate(2-) <-> N-acetyl-D-glucosamine 6-phosphate(2-)  (cytosol)
   Genes: WP_000054441.1 or SEEN538_RS14105 or WP_001669267.1 or SEEN538_RS02375

4. N-Acetylglucosamine-6-Phosphate Deacetylase, EC 3.5.1.25
   N-acetyl-D-glucosamine 6-phosphate(2-) + H2O -> Acetate + D-Glucosamine 6-phosphate  (cytosol)
   Genes: WP_000271186.1 or SEEN538_RS16640

5. Glucosamine-6-Phosphate Deaminase, EC 3.5.99.6
   D-Glucosamine 6-phosphate + H2O -> D-Fructose 6-phosphate + Ammonium  (cytosol)
   Genes: WP_001237059.1 or SEEN538_RS16635

6. Glutamine-Fructose-6-Phosphate Transaminase, EC 2.6.1.16
   D-Fructose 6-phosphate + L-glutamine -> D-Glucosamine 6-phosphate + L-glutamate  (cytosol)
   Genes: 796731.3.1289.peg or 796731.3.2300.peg or 796731.3.30.peg

7. N-Acetyl-D-mannosamine 6-phosphate hydrolase
   N-acetyl-D-mannosamine + phosphate <-> N-acetyl-D-mannosamine 6-phosphate(2-) + H2O  (cytosol)
   Genes: WP_000840121.1

8. UDP-N-acetyl-D-glucosamine 2-epimerase (Hydrolysis), EC 3.2.1.183, 5.1.3.14, 5.1.3.7
   H2O + UDP-N-acetyl-alpha-D-glucosamine(2-) <-> N-acetyl-D-mannosamine + H+ + UDP  (cytosol)
   Genes: SEEN538_RS23995

9. Hexosaminidase, EC 3.2.1.52
   N,N-diacetylchitobiose + H2O <-> 2 N-acetyl-D-glucosamine  (cytosol)
   Genes: WP_000529340.1

10. N-Acetylglucosamine Kinase, EC 2.7.1.59
   N-acetyl-D-glucosamine + ATP -> N-acetyl-D-glucosamine 6-phosphate(2-) + ADP + H+  (cytosol)

11. CDPglucose 4,6-hydro-lyase, EC 4.2.1.45
   CDPglucose -> CDP-4-dehydro-6-deoxy-D-glucose + H2O  (cytosol)
   Genes: SEEN538_RS08805 or (SEEN538_RS16065 or WP_001115210.1)

12. UDPglucosamine 4-epimerase
   UDP-glucosamine <-> UDP-galactosamine  (cytosol)
   Genes: WP_001265427.1 or SEEN538_RS16140

13. Hexokinase (D-Glucosamine:ATP), EC 2.7.1.1, 2.7.1.8
   ATP + D-Glucosamine -> ADP + D-Glucosamine 6-phosphate + H+  (cytosol)

14. UDP-N-Acetylglucosamine Diphosphorylase, EC 2.7.7.23
   N-Acetyl-D-glucosamine 1-phosphate + H+ + UTP -> Diphosphate + UDP-N-acetyl-alpha-D-glucosamine(2-)  (cytosol)
   Genes: 796731.3.29_5_4.peg

15. UDP-N-acetylglucosamine 2-epimerase, EC 5.1.3.14
   UDP-N-acetyl-alpha-D-glucosamine(2-) <-> UDP-N-acetyl-D-mannosamine  (cytosol)
   Genes: SEEN538_RS23995

16. UDP-N-acetyl-D-mannosamine oxidoreductase, EC 1.1.1.336
   H2O + 2 NAD+ + UDP-N-acetyl-D-mannosamine -> 3 H+ + 2 NADH + UDP-N-acetyl-D-mannosaminouronate  (cytosol)
   Genes: SEEN538_RS23990 or WP_000011225.1

17. UDP-N-Acetylglucosamine 4-Epimerase, EC 5.1.3.7
   UDP-N-acetyl-alpha-D-glucosamine(2-) <-> UDP-N-acetyl-D-galactosamine(2-)  (cytosol)
   Genes: SEEN538_RS16140 or (WP_001265427.1 or SEEN538_RS16140)

18. UDP-N-acetylglucosamine acyltransferase, EC 2.3.1.129
   (R)-3-Hydroxytetradecanoyl-[acyl-carrier protein] + UDP-N-acetyl-alpha-D-glucosamine(2-) <-> acyl carrier protein + UDP-3-O-(3-hydroxytetradecanoyl)-N-acetylglucosamine  (cytosol)
   Genes: WP_000565950.1 or SEEN538_RS19040

19. UDP-N-acetylglucosamine 1-carboxyvinyltransferase (EC 2.5.1.7)
   Phosphoenolpyruvate + UDP-N-acetyl-alpha-D-glucosamine(2-) <-> phosphate + UDP-N-acetyl-3-O-(1-carboxyvinyl)-D-glucosamine  (cytosol)
   Genes: SEEN538_RS02535 or WP_000357288.1

20. UDPgalactopyranose mutase, EC 5.4.99.9
   UDP-D-galactose(2-) -> UDP-D-galacto-1,4-furanose  (cytosol)
   Genes: SEEN538_RS16450 or WP_099130707.1